One subsystem of Generated from BioCyc Pathway/Genome Database (bernardnguyen/RetSynth), a genome-scale metabolic model of an organism or community that the file does not name: 3 reactions and 6 genes.

reaction | equation | compartment | EC | gene rule | PMID
2.4.1.174-RXN | UDP-N-acetyl-alpha-D-galactosamine + a [protein]-3-O-(beta-D-GlcA-(1->3)-beta-D-Gal-(1->3)-beta-D-Gal-(1->4)-beta-D-Xyl)-L-serine => a [protein]-3-O-(beta-D-GalNAc-(1->4)-beta-D-GlcA-(1->3)-beta-D-Gal-(1->3)-beta-D-Gal-(1->4)-beta-D-Xyl)-L-serine + H+ + UDP | CCO-CYTOSOL | 2.4.1.174 | (HS10013) or (HS07428) | -
RXN-16324 | a [protein]-3-O-(beta-D-GalNAc-(1->4)-beta-D-GlcA-(1->3)-beta-D-Gal-(1->3)-beta-D-Gal-(1->4)-beta-D-Xyl)-L-serine + UDP-alpha-D-glucuronate => a [protein]-3-O-(beta-D-GlcA-(1->3)-beta-D-GalNAc-(1->4)-beta-D-GlcA-(1->3)-beta-D-Gal-(1->3)-beta-D-Gal-(1->4)-beta-D-Xyl)-L-serine + UDP + H+ | CCO-CYTOSOL | 2.4.1.226 | (HS13400) or (HS13103) or (HS11959) or (HS12080) | -
RXN-16325 | UDP-N-acetyl-alpha-D-galactosamine + a [protein]-3-O-(beta-D-GlcA-(1->3)-beta-D-GalNAc-(1->4)-beta-D-GlcA-(1->3)-beta-D-Gal-(1->3)-beta-D-Gal-(1->4)-beta-D-Xyl)-L-serine => a [protein]-3-O-(beta-D-GalNAc-(1->4)-beta-D-GlcA-(1->3)-beta-D-GalNAc-(1->4)-beta-D-GlcA-(1->3)-beta-D-Gal-(1->3)-beta-D-Gal-(1->4)-beta-D-Xyl)-L-serine + H+ + UDP | CCO-CYTOSOL | 2.4.1.175 | (HS13400) or (HS13103) or (HS11959) or (HS07428) or (HS10013) | -

Subsystem: PWY-6566, PWY-6569, PWY-6571